One subsystem of ST32123_grampos_2022gapclosed (jeremymchacon/comets_protocols), a genome-scale metabolic model of an organism or community that the file does not name: 4 reactions and 3 genes.
The model file names no subsystems; reactions are grouped by the subsystem or pathway that their identifiers have in BiGG, VMH, KEGG or MetaCyc, so a group may be only a fragment of its pathway.

1. DCTP deaminase, EC 3.5.4.13
   CTP + H+ + H2O -> Ammonium + UTP  (cytosol)
   Genes: ST2782291234

2. ITP:cytidine 5'-phosphotransferase, EC 2.7.1.48
   Cytidine + ITP -> CMP + H+ + IDP  (cytosol)
   Genes: ST2782294336

3. Thymidylate synthase (FAD dependent), EC 2.1.1.148
   DUMP + H+ + 5,10-Methylenetetrahydrofolate + NADPH -> DTMP + NADP+ + 5,6,7,8-Tetrahydrofolate  (cytosol)
   Genes: ST2782292758

4. Uridine kinase (ITP:Uridine), EC 2.7.1.48
   ITP + Uridine -> H+ + IDP + UMP  (cytosol)
   Genes: ST2782294336

Subsystem: Pyrimidine metabolism